Reactions with no subsystem in an organism or community that the file does not name
Subsystem of 709_or_mb1_mdr_rdr_dp_mb2_lib_bz_fix (emmaatlls/git_repository_emma), a genome-scale metabolic model of an organism or community that the file does not name. It holds 18 reactions and 12 genes.

1. Aryl alcohol dehydrogenase
   H+ + NADH + Phenylacetaldehyde <=> NAD+ + Phenylethyl alcohol  (cytosol)
   Genes: BFONLB_03685

2. AMP deaminase
   AMP + H2O => IMP + Ammonia  (cytosol)
   Genes: BFONLB_02568

3. Dihydromonapterin reductase
   Dihydromonapterin + H+ + NADH => NAD+ + Tetrahydromonapterin  (cytosol)

4. 2--hydroxyphenylacetate hydroxylase
   2-Hydroxyphenylacetate + H+ + NADH + O2 => H2O + Homogentisate + NAD+  (cytosol)

5. MTAM_1
   5-Formyltetrahydrofolate + H+ <=> H2O + 5,10-Methenyltetrahydrofolate  (cytosol)

6. NADH peroxidase, EC 1.11.1.1
   Hydrogen peroxide + H+ + NADH => 2 H2O + NAD+  (cytosol)
   Genes: BFONLB_05501 and BFONLB_05502
   Rhea 18509, 18510; KEGG R00090; MetaNetX MNXR101879

7. Ferredoxin-Nitrite Reductase
   6 Reduced ferredoxin + 7 H+ + Nitrite => 2 H2O + 6 Oxidized ferredoxin + Ammonia  (cytosol)
   Genes: BFONLB_04441

8. NADH oxidase, EC 1.6.3.1, 1.6.3.3
   H+ + NADH + O2 => Hydrogen peroxide + NAD+  (cytosol)
   Genes: BFONLB_03058 or BFONLB_04610
   Rhea 11264, 11265; KEGG R07171; MetaNetX MNXR102010

9. Ornithine cyclodeaminase
   Ornithine => H+ + Ammonia + L-Proline  (cytosol)
   Genes: BFONLB_04978

10. Biomass reaction
   0.000223 10-Formyltetrahydrofolate + 0.513689 L-Alanine + 0.000223 S-Adenosyl-L-methionine + 0.295792 L-Arginine + 0.241055 L-Asparagine + 0.241055 L-Aspartate + 54.1248 ATP + 0.005205 Calcium + 0.005205 Chloride + 0.000576 CoA + 0.0001 Co2+ + 0.133508 CTP + 0.000709 Copper + 0.09158 L-Cysteine + 0.026166 DATP + 0.027017 DCTP + 0.027017 DGTP + 0.026166 DTTP + 0.000223 FAD + 0.006715 Fe2+ + 0.007808 Iron (Fe3+) + 0.26316 L-Glutamine + 0.26316 L-Glutamate + 0.612638 Glycine + 0.001 Glycerol teichoic acid n45 unlinked unsubstituted + 0.001 Glycerol teichoic acid n45 unlinked D ala substituted + 0.001 Glycerol teichoic acid n45 unlinked glucose substituted + 0.215096 GTP + 48.6015 H2O + 0.094738 L-Histidine + 0.290529 L-Isoleucine + 0.195193 Potassium + 0.450531 L-Leucine + 5e-05 Lipoteichoic acid n24 linked glucose substituted + 5e-05 Lipoteichoic acid n24 linked N acetyl D glucosamine + 5e-05 Lipoteichoic acid n24 linked D alanine substituted + 5e-05 Lipoteichoic acid n24 linked unsubstituted + 0.343161 L-Lysine + 0.153686 L-Methionine + 0.008675 Magnesium + 0.000223 5,10-Methylenetetrahydrofolate + 0.000691 Manganese + 0.0001 Menaquinol 8 + 0.001831 NAD+ + 0.000447 NADP+ + 0.01 Peptidoglycan subunit of Bacillus subtilis + 0.185265 L-Phenylalanine + 0.221055 L-Proline + 0.000223 Pyridoxal 5'-phosphate + 0.000223 Riboflavin + 0.215792 L-Serine + 0.004338 Sulfate + 0.000223 5,6,7,8-Tetrahydrofolate + 0.000223 Thiamine diphosphate + 0.253687 L-Threonine + 0.056843 L-Tryptophan + 0.137896 L-Tyrosine + 0.144104 UTP + 0.423162 L-Valine + 0.000341 Zinc => 53.95 ADP + 53.95 H+ + 53.9457 Phosphate + 0.773903 Diphosphate  (cytosol)

11. PDC
   2-(alpha-Hydroxyethyl)thiamine diphosphate <=> Acetaldehyde + Thiamine diphosphate  (cytosol)
   Genes: BFONLB_03507

12. Pyruvate acetaldehydetransferase (decarboxylating)
   2 H+ + Pyruvate + Thiamine diphosphate => 2-(alpha-Hydroxyethyl)thiamine diphosphate + CO2  (cytosol)
   Genes: BFONLB_04076

13. 2-aceto-2-hydroxybutanoate synthase
   2-(alpha-Hydroxyethyl)thiamine diphosphate + 2-Oxobutanoate => (S)-2-Aceto-2-hydroxybutanoate + H+ + Thiamine diphosphate  (cytosol)
   Genes: BFONLB_04076

14. Acetolactate synthase
   2-(alpha-Hydroxyethyl)thiamine diphosphate + Pyruvate => (S)-2-Acetolactate + H+ + Thiamine diphosphate  (cytosol)
   Genes: BFONLB_04076

15. Thymidine kinase GTPThymidine
   GTP + Thymidine => DTMP + GDP + H+  (cytosol)
   Genes: BFONLB_00110

16. Tryptophan synthase
   C'-(3-Indolyl)-glycerol 3-phosphate => Glyceraldehyde 3-phosphate + Indole  (cytosol)
   Genes: BFONLB_04619

17. Tryptophan synthase
   Indole + L-Serine <=> H2O + L-Tryptophan  (cytosol)
   Genes: BFONLB_04619

18. Aromatic amino acid aminotransferase tryptophan
   4-Methyl-2-oxopentanoate + L-Tryptophan <=> Indolepyruvate + L-Leucine  (cytosol)